Metabolic pathways - Geobacter anodireducens (part 4 of 5)
KEGG pathway gao01100
Organism: Geobacter anodireducens (Prokaryotes > Bacteria > Thermodesulfobacteriota > Geobacter)
Projected from a reference pathway through KEGG orthologs, so not all of it need apply to this organism.
Only part of this genome's gene assignments is listed here.

Further reactions:
- 4-Hydroxybenzoate + all-trans-Polyprenyl diphosphate <=> 4-Hydroxy-3-polyprenylbenzoate. all-trans-Polyprenyl diphosphate + 4-Hydroxybenzoate <=> 4-Hydroxy-3-polyprenylbenzoate + Diphosphate (R05000, EC 2.5.1.39). Catalysed by 4-hydroxybenzoate polyprenyltransferase: A2G06_02035.
- 4-Hydroxy-3-polyprenylbenzoate <=> 2-Polyprenylphenol. 2-Polyprenylphenol + CO2 <=> 4-Hydroxy-3-polyprenylbenzoate (R04985, EC 4.1.1.98). Catalysed by 4-hydroxy-3-polyprenylbenzoate decarboxylase: A2G06_06850; flavin prenyltransferase: A2G06_02040.
- 2-Methoxy-6-all-trans-polyprenyl-1,4-benzoquinol <=> 5-Methoxy-2-methyl-3-(all-trans-polyprenyl)benzene-1,4-diol. S-Adenosyl-L-methionine + 2-Methoxy-6-all-trans-polyprenyl-1,4-benzoquinol <=> S-Adenosyl-L-homocysteine + 5-Methoxy-2-methyl-3-(all-trans-polyprenyl)benzene-1,4-diol (R09737, EC 2.1.1.201). Catalysed by demethylmenaquinone methyltransferase / 2-methoxy-6-polyprenyl-1,4-benzoquinol methylase: A2G06_12320.
- N-Succinyl-2-L-amino-6-oxoheptanedioate <=> N-Succinyl-LL-2,6-diaminoheptanedioate. N-Succinyl-LL-2,6-diaminoheptanedioate + 2-Oxoglutarate <=> N-Succinyl-2-L-amino-6-oxoheptanedioate + L-Glutamate (R04475, EC 2.6.1.17). Catalysed by acetylornithine/N-succinyldiaminopimelate aminotransferase: A2G06_15680.
- Phenylacetic acid <=> Phenylacetyl-CoA. ATP + Phenylacetic acid + CoA <=> AMP + Diphosphate + Phenylacetyl-CoA (R02539, EC 6.2.1.30). Catalysed by phenylacetate-CoA ligase: A2G06_06620, A2G06_08260.
- (3S)-3-Hydroxyadipyl-CoA <=> 3-Oxoadipyl-CoA. (3S)-3-Hydroxyadipyl-CoA + NAD+ <=> 3-Oxoadipyl-CoA + NADH + H+ (R06941, EC 1.1.1.157). Catalysed by 3-hydroxybutyryl-CoA dehydrogenase: A2G06_13080.
- L-Formylkynurenine <=> L-Kynurenine. L-Formylkynurenine + H2O <=> Formate + L-Kynurenine (R01959, EC 3.5.1.9). Catalysed by arylformamidase: A2G06_04160; arylformamidase: A2G06_00515.
- (Z)-But-2-ene-1,2,3-tricarboxylate <=> (2S,3R)-3-Hydroxybutane-1,2,3-tricarboxylate. (2S,3R)-3-Hydroxybutane-1,2,3-tricarboxylate <=> (Z)-But-2-ene-1,2,3-tricarboxylate + H2O (R04425, EC 4.2.1.99). Catalysed by aconitate hydratase 2 / 2-methylisocitrate dehydratase: A2G06_08725; aconitate hydratase A / 2-methylisocitrate dehydratase: A2G06_05325.
- L-Leucine <=> 4-Methyl-2-oxopentanoate. L-Leucine + 2-Oxoglutarate <=> 4-Methyl-2-oxopentanoate + L-Glutamate (R01090, EC 2.6.1.42). Catalysed by branched-chain amino acid aminotransferase: A2G06_03430.
- Oxaloacetate <=> L-Aspartate. L-Aspartate + 2-Oxoglutarate <=> Oxaloacetate + L-Glutamate (R00355, EC 2.6.1.1). Catalysed by aspartate aminotransferase: A2G06_10625; aspartate aminotransferase: A2G06_11490.
- Coenzyme M 7-mercaptoheptanoylthreonine-phosphate heterodisulfide <=> Coenzyme B + Coenzyme M. Coenzyme B + Coenzyme M + 2 Oxidized ferredoxin <=> Coenzyme M 7-mercaptoheptanoylthreonine-phosphate heterodisulfide + 2 Reduced ferredoxin + 2 H+ (R11931, EC 1.8.7.3). Catalysed by heterodisulfide reductase subunit A2: A2G06_15990; heterodisulfide reductase subunit B2: A2G06_15985; heterodisulfide reductase subunit C2: A2G06_15980.
- Coenzyme M 7-mercaptoheptanoylthreonine-phosphate heterodisulfide <=> Coenzyme B + Coenzyme M. Coenzyme B + Coenzyme M + 2 Coenzyme F420 + 2 Reduced ferredoxin + 2 H+ <=> Coenzyme M 7-mercaptoheptanoylthreonine-phosphate heterodisulfide + 2 Reduced coenzyme F420 + 2 Oxidized ferredoxin (R11928, EC 1.8.98.4). Catalysed by heterodisulfide reductase subunit A2: A2G06_15990; heterodisulfide reductase subunit B2: A2G06_15985; heterodisulfide reductase subunit C2: A2G06_15980.
- Coenzyme M 7-mercaptoheptanoylthreonine-phosphate heterodisulfide <=> Coenzyme B + Coenzyme M. Coenzyme B + Coenzyme M + 2 Reduced ferredoxin + 2 H+ <=> Coenzyme M 7-mercaptoheptanoylthreonine-phosphate heterodisulfide + 2 Oxidized ferredoxin + 2 Hydrogen (R11943, EC 1.8.98.5). Catalysed by heterodisulfide reductase subunit A2: A2G06_15990; heterodisulfide reductase subunit B2: A2G06_15985; heterodisulfide reductase subunit C2: A2G06_15980; F420-non-reducing hydrogenase large subunit: A2G06_05470; F420-non-reducing hydrogenase iron-sulfur subunit: A2G06_15995; F420-non-reducing hydrogenase small subunit: A2G06_05475.
- Coenzyme M 7-mercaptoheptanoylthreonine-phosphate heterodisulfide <=> Coenzyme B + Coenzyme M. Coenzyme B + Coenzyme M + 2 Reduced ferredoxin + 2 CO2 + 2 H+ <=> Coenzyme M 7-mercaptoheptanoylthreonine-phosphate heterodisulfide + 2 Oxidized ferredoxin + 2 Formate (R11944, EC 1.8.98.6). Catalysed by formate dehydrogenase (coenzyme F420) beta subunit: A2G06_16000; heterodisulfide reductase subunit A2: A2G06_15990; heterodisulfide reductase subunit B2: A2G06_15985; heterodisulfide reductase subunit C2: A2G06_15980; F420-non-reducing hydrogenase iron-sulfur subunit: A2G06_15995.
- Indoleglycerol phosphate <=> Indole. Indoleglycerol phosphate <=> Indole + D-Glyceraldehyde 3-phosphate (R02340, EC 4.2.1.20). Catalysed by tryptophan synthase alpha chain: A2G06_05650; tryptophan synthase beta chain: A2G06_05630; tryptophan synthase beta chain: A2G06_05615.
- Nitric oxide <=> Nitrous oxide. 2 Nitric oxide + 2 Ferrocytochrome c + 2 H+ <=> Nitrous oxide + 2 Ferricytochrome c + H2O (R00294, EC 1.7.2.5). Catalysed by nitric oxide reductase subunit B: A2G06_02615.
- Acetyl phosphate <=> Acetyl-CoA. Acetyl-CoA + Orthophosphate <=> CoA + Acetyl phosphate (R00230, EC 2.3.1.8). Catalysed by phosphate acetyltransferase: A2G06_04070.
- D-Glucose 1-phosphate <=> UDP-glucose. UTP + D-Glucose 1-phosphate <=> Diphosphate + UDP-glucose (R00289, EC 2.7.7.9). Catalysed by UTP--glucose-1-phosphate uridylyltransferase: A2G06_12360.
- 5,10-Methylenetetrahydrofolate <=> 5-Methyltetrahydrofolate. 5-Methyltetrahydrofolate + NAD+ <=> 5,10-Methylenetetrahydrofolate + NADH + H+ (R07168, EC 1.5.1.54). Catalysed by methylenetetrahydrofolate reductase (NADH): A2G06_12355; methionine synthase / methylenetetrahydrofolate reductase (NADH): A2G06_13980.
- O-Phospho-4-hydroxy-L-threonine <=> 2-Amino-3-oxo-4-phosphonooxybutyrate. O-Phospho-4-hydroxy-L-threonine + NAD+ <=> 2-Amino-3-oxo-4-phosphonooxybutyrate + NADH + H+ (R05681, EC 1.1.1.262). Catalysed by 4-hydroxythreonine-4-phosphate dehydrogenase: A2G06_15860.
- 2-Amino-3-oxo-4-phosphonooxybutyrate <=> 3-Amino-2-oxopropyl phosphate. 2-Amino-3-oxo-4-phosphonooxybutyrate <=> 3-Amino-2-oxopropyl phosphate + CO2 (R07406, EC 1.1.1.262). Catalysed by 4-hydroxythreonine-4-phosphate dehydrogenase: A2G06_15860.
- 3-Amino-2-oxopropyl phosphate <=> Pyridoxine phosphate. 3-Amino-2-oxopropyl phosphate + 1-Deoxy-D-xylulose 5-phosphate <=> Pyridoxine phosphate + Orthophosphate + 2 H2O (R05838, EC 2.6.99.2). Catalysed by pyridoxine 5-phosphate synthase: A2G06_07890.
- Undecaprenyl phosphate alpha-L-Ara4FN <=> Undecaprenyl phosphate alpha-L-Ara4N. Undecaprenyl phosphate alpha-L-Ara4FN + H2O <=> Undecaprenyl phosphate alpha-L-Ara4N + Formate (R07662, EC 3.5.1.-). Catalysed by undecaprenyl phosphate-alpha-L-ara4FN deformylase: A2G06_04855.
- ADP-glucose <=> Amylose. ADP-glucose + Amylose <=> ADP + Amylose (R02421, EC 2.4.1.21). Catalysed by starch synthase: A2G06_15240.
- Maltodextrin <=> 1-alpha-D-[(1->4)-alpha-D-Glucosyl](n-1)-alpha-D-glucopyranoside (R01824, EC 5.4.99.15). Catalysed by (1->4)-alpha-D-glucan 1-alpha-D-glucosylmutase: A2G06_05700.
- S-Adenosyl-L-homocysteine <=> S-Ribosyl-L-homocysteine. S-Adenosyl-L-homocysteine + H2O <=> S-Ribosyl-L-homocysteine + Adenine (R00194, EC 3.2.2.9). Catalysed by adenosylhomocysteine nucleosidase: A2G06_07370.
- 7,8-Dihydroneopterin 3'-triphosphate <=> 6-Pyruvoyltetrahydropterin. 7,8-Dihydroneopterin 3'-triphosphate <=> 6-Pyruvoyltetrahydropterin + Triphosphate (R04286, EC 4.2.3.12). Catalysed by 6-pyruvoyltetrahydropterin/6-carboxytetrahydropterin synthase: A2G06_08370.
- L-Serine <=> O-Acetyl-L-serine. L-Serine + Acetyl-CoA <=> O-Acetyl-L-serine + CoA (R00586, EC 2.3.1.30). Catalysed by serine O-acetyltransferase: A2G06_04780.
- Ammonia <=> L-Glutamine. ATP + L-Glutamate + Ammonia <=> ADP + Orthophosphate + L-Glutamine (R00253, EC 6.3.1.2). Catalysed by glutamine synthetase: glnA (A2G06_07725).
- N-Acetylornithine <=> L-Ornithine. N-Acetylornithine + L-Glutamate <=> L-Ornithine + N-Acetyl-L-glutamate (R02282, EC 2.3.1.35). Catalysed by glutamate N-acetyltransferase / amino-acid N-acetyltransferase: A2G06_06630.
- D-Glyceraldehyde <=> D-Glycerate. D-Glyceraldehyde + H2O + Oxidized ferredoxin <=> D-Glycerate + H+ + Reduced ferredoxin (R08571, EC 1.2.7.5). Catalysed by aldehyde:ferredoxin oxidoreductase: A2G06_06340.
- L-Tyrosine <=> 3-(4-Hydroxyphenyl)pyruvate. L-Tyrosine + 2-Oxoglutarate <=> 3-(4-Hydroxyphenyl)pyruvate + L-Glutamate (R00734, EC 2.6.1.1, 2.6.1.9). Catalysed by aspartate aminotransferase: A2G06_10625; histidinol-phosphate aminotransferase: A2G06_14580; aspartate aminotransferase: A2G06_11490.
- L-Aspartate <=> beta-Alanine. L-Aspartate <=> beta-Alanine + CO2 (R00489, EC 4.1.1.15). Catalysed by glutamate decarboxylase: A2G06_08500.
- (R)-Pantoate + beta-Alanine <=> Pantothenate. ATP + (R)-Pantoate + beta-Alanine <=> AMP + Diphosphate + Pantothenate (R02473, EC 6.3.2.1). Catalysed by pantoate--beta-alanine ligase: A2G06_08505.
- Propanoyl-CoA <=> Propenoyl-CoA. Electron-transferring flavoprotein + Propanoyl-CoA <=> Reduced electron-transferring flavoprotein + Propenoyl-CoA (R04432, EC 1.3.8.1). Catalysed by butyryl-CoA dehydrogenase: A2G06_13070.
- O-Phospho-L-homoserine <=> L-Threonine. O-Phospho-L-homoserine + H2O <=> L-Threonine + Orthophosphate (R01466, EC 4.2.3.1). Catalysed by threonine synthase: A2G06_08565.
- GTP <=> (8S)-3',8-Cyclo-7,8-dihydroguanosine 5'-triphosphate. GTP + S-Adenosyl-L-methionine + Reduced acceptor <=> (8S)-3',8-Cyclo-7,8-dihydroguanosine 5'-triphosphate + 5'-Deoxyadenosine + L-Methionine + Acceptor (R09394, EC 4.1.99.22). Catalysed by GTP 3',8-cyclase: A2G06_14815.
- (8S)-3',8-Cyclo-7,8-dihydroguanosine 5'-triphosphate <=> Precursor Z. (8S)-3',8-Cyclo-7,8-dihydroguanosine 5'-triphosphate + H2O <=> Precursor Z + Diphosphate (R11372, EC 4.6.1.17). Catalysed by cyclic pyranopterin monophosphate synthase: A2G06_04080.
- Molybdopterin <=> Adenylated molybdopterin. ATP + Molybdopterin <=> Diphosphate + Adenylated molybdopterin (R09726, EC 2.7.7.75). Catalysed by molybdopterin adenylyltransferase: A2G06_04075.
- 8-Amino-7-(carboxyamino)nonanoate <=> Dethiobiotin. 8-Amino-7-(carboxyamino)nonanoate + ATP <=> Dethiobiotin + ADP + Orthophosphate (R12934, EC 6.3.3.3). Catalysed by dethiobiotin synthetase: A2G06_09085.
- 1D-myo-Inositol 3-phosphate <=> myo-Inositol. 1D-myo-Inositol 3-phosphate + H2O <=> myo-Inositol + Orthophosphate (R01187, EC 3.1.3.25). Catalysed by myo-inositol-1(or 4)-monophosphatase: A2G06_11980.
- (S)-Malate <=> Pyruvate + CO2. (S)-Malate + NADP+ <=> Pyruvate + CO2 + NADPH + H+ (R00216, EC 1.1.1.40). Catalysed by malate dehydrogenase (oxaloacetate-decarboxylating)(NADP+): A2G06_08535.
- Sulfate <=> Adenylyl sulfate. ATP + Sulfate <=> Diphosphate + Adenylyl sulfate (R00529, EC 2.7.7.4). Catalysed by sulfate adenylyltransferase subunit 1: A2G06_08380; sulfate adenylyltransferase subunit 2: A2G06_08385.
- (R)-2-Methylmalate <=> 2-Methylmaleate. (R)-2-Methylmalate <=> 2-Methylmaleate + H2O (R03896, EC 4.2.1.35). Catalysed by 3-isopropylmalate/(R)-2-methylmalate dehydratase large subunit: A2G06_07340; 3-isopropylmalate/(R)-2-methylmalate dehydratase small subunit: A2G06_07345.
- 2-Methylmaleate <=> D-erythro-3-Methylmalate. 2-Methylmaleate + H2O <=> D-erythro-3-Methylmalate (R03898, EC 4.2.1.35). Catalysed by 3-isopropylmalate/(R)-2-methylmalate dehydratase large subunit: A2G06_07340; 3-isopropylmalate/(R)-2-methylmalate dehydratase small subunit: A2G06_07345.
- alpha-D-Galactose 1-phosphate + UDP-glucose <=> UDP-alpha-D-galactose + D-Glucose 1-phosphate. UDP-glucose + alpha-D-Galactose 1-phosphate <=> D-Glucose 1-phosphate + UDP-alpha-D-galactose (R00955, EC 2.7.7.12). Catalysed by UDPglucose--hexose-1-phosphate uridylyltransferase: A2G06_15235.
- (S)-1-Pyrroline-5-carboxylate <=> L-Proline. L-Proline + NAD+ <=> (S)-1-Pyrroline-5-carboxylate + NADH + H+ (R01248, EC 1.5.1.2). Catalysed by pyrroline-5-carboxylate reductase: A2G06_04935.
- 3-Phospho-D-glycerate <=> 3-Phosphonooxypyruvate. 3-Phospho-D-glycerate + NAD+ <=> 3-Phosphonooxypyruvate + NADH + H+ (R01513, EC 1.1.1.95). Catalysed by D-3-phosphoglycerate dehydrogenase / 2-oxoglutarate reductase: A2G06_07615, A2G06_10835.
- L-Glutamate <=> 4-Aminobutanoate. L-Glutamate <=> 4-Aminobutanoate + CO2 (R00261, EC 4.1.1.15). Catalysed by glutamate decarboxylase: A2G06_08500.
- Fe-coproporphyrin III <=> Heme. Fe-coproporphyrin III + 2 S-Adenosyl-L-methionine <=> Heme + 2 CO2 + 2 5'-Deoxyadenosine + 2 L-Methionine (R12002, EC 1.3.98.6). Catalysed by AdoMet-dependent heme synthase: A2G06_16320.
- L-Arogenate <=> L-Phenylalanine. L-Arogenate <=> L-Phenylalanine + H2O + CO2 (R00691, EC 4.2.1.51). Catalysed by chorismate mutase / prephenate dehydratase: A2G06_04525.
- UDP-glucuronate <=> UDP-D-xylose. UDP-glucuronate <=> UDP-D-xylose + CO2 (R01384, EC 4.1.1.35). Catalysed by UDP-glucuronate decarboxylase: A2G06_07825.
- N-Acylsphingosine <=> Glucosylceramide. UDP-glucose + N-Acylsphingosine <=> UDP + Glucosylceramide (R01497, EC 2.4.1.80). Catalysed by ceramide glucosyltransferase: A2G06_03645.
- Nitrite <=> Ammonia. Ammonia + 2 H2O + 6 Ferricytochrome c <=> Nitrite + 6 Ferrocytochrome c + 6 H+ (R05712, EC 1.7.2.2). Catalysed by nitrite reductase (cytochrome c-552): A2G06_01575, A2G06_14850.
- Starch <=> D-Glucose 1-phosphate. Starch + Orthophosphate <=> Amylose + D-Glucose 1-phosphate (R02111, EC 2.4.1.1). Catalysed by glycogen phosphorylase: A2G06_06550; 4-alpha-glucanotransferase: A2G06_10900.
- Hexadecanoic acid <=> Palmitoyl-CoA. ATP + Hexadecanoic acid + CoA <=> AMP + Palmitoyl-CoA + Diphosphate (R01280, EC 6.2.1.3). Catalysed by long-chain-fatty-acid---CoA ligase: A2G06_08655.
- Ubiquinone + NADH + H+ => Ubiquinol + NAD+. Ubiquinone + NADH + H+ + 4 H+ <=> Ubiquinol + NAD+ + 4 H+ (R11945, EC 7.1.1.2). Catalysed by NADH-quinone oxidoreductase subunit A: A2G06_01480, A2G06_16285; NADH-quinone oxidoreductase subunit B: A2G06_01485; NADH-quinone oxidoreductase subunit C: A2G06_01490; NADH-quinone oxidoreductase subunit D: A2G06_01495; NADH-quinone oxidoreductase subunit E: A2G06_01500, A2G06_16275; NADH-quinone oxidoreductase subunit F: A2G06_01505, A2G06_16265; NADH-quinone oxidoreductase subunit G: A2G06_01510, A2G06_16255; NADH-quinone oxidoreductase subunit H: A2G06_01515, A2G06_16240; NADH-quinone oxidoreductase subunit I: A2G06_01520, A2G06_16230; NADH-quinone oxidoreductase subunit J: A2G06_01525, A2G06_16225; NADH-quinone oxidoreductase subunit K: A2G06_01530; NADH-quinone oxidoreductase subunit L: A2G06_16215; NADH-quinone oxidoreductase subunit M: A2G06_01540, A2G06_16210; NADH-quinone oxidoreductase subunit N: A2G06_01545; bidirectional [NiFe] hydrogenase diaphorase subunit: A2G06_04000; bidirectional [NiFe] hydrogenase diaphorase subunit: A2G06_04005.
- Plastoquinol + Oxidized plastocyanin => Plastoquinone + Reduced plastocyanin. Plastoquinol + 2 Oxidized plastocyanin + 2 H+ <=> Plastoquinone + 2 Reduced plastocyanin + 4 H+ (R03817, EC 7.1.1.6). Catalysed by cytochrome b6-f complex iron-sulfur subunit: A2G06_08780.
- 2-Oxoadipate <=> Glutaryl-CoA. 2-Oxoadipate + CoA + NAD+ <=> Glutaryl-CoA + CO2 + NADH + H+ (R01933, EC 1.2.1.-). Catalysed by dihydrolipoyl dehydrogenase: A2G06_04580; 2-oxoglutarate dehydrogenase E2 component (dihydrolipoamide succinyltransferase): A2G06_05310.
- 6-Deoxy-6-sulfo-D-fructose <=> 6-Deoxy-6-sulfo-D-fructose 1-phosphate. ATP + 6-Deoxy-6-sulfo-D-fructose <=> ADP + 6-Deoxy-6-sulfo-D-fructose 1-phosphate (R10970, EC 2.7.1.184). Catalysed by sulfofructose kinase: A2G06_03620.
- Malonyl-[acyl-carrier protein] + Hexadecanoyl-[acp] <=> 3-Oxostearoyl-[acp]. Hexadecanoyl-[acp] + Malonyl-[acyl-carrier protein] <=> 3-Oxostearoyl-[acp] + Acyl-carrier protein + CO2 (R07762, EC 2.3.1.41). Catalysed by 3-oxoacyl-[acyl-carrier-protein] synthase I: A2G06_14920, A2G06_14980.
- 3-Oxostearoyl-[acp] <=> (3R)-3-Hydroxyoctadecanoyl-[acyl-carrier protein]. 3-Oxostearoyl-[acp] + NADPH + H+ <=> (3R)-3-Hydroxyoctadecanoyl-[acyl-carrier protein] + NADP+ (R07763, EC 1.1.1.100). Catalysed by 3-oxoacyl-[acyl-carrier protein] reductase: A2G06_02140, A2G06_08985.
- (3R)-3-Hydroxyoctadecanoyl-[acyl-carrier protein] <=> (2E)-Octadecenoyl-[acp]. (3R)-3-Hydroxyoctadecanoyl-[acyl-carrier protein] <=> (2E)-Octadecenoyl-[acp] + H2O (R07764, EC 2.3.1.-, 4.2.1.-). Catalysed by 3-hydroxyacyl-[acyl-carrier-protein] dehydratase: A2G06_02125, A2G06_06010.
- (2E)-Octadecenoyl-[acp] <=> Octadecanoyl-[acyl-carrier protein]. (2E)-Octadecenoyl-[acp] + NADH + H+ <=> Octadecanoyl-[acyl-carrier protein] + NAD+ (R07765, EC 1.3.1.9). Catalysed by enoyl-[acyl-carrier protein] reductase I: A2G06_11715.
- Retinol <=> Retinal. Retinol + NAD+ <=> Retinal + NADH + H+ (R02124, EC 1.1.1.1). Catalysed by alcohol dehydrogenase, propanol-preferring: A2G06_03015.
- CoA <=> Acyl-carrier protein. CoA + Apo-[acyl-carrier protein] <=> Adenosine 3',5'-bisphosphate + Acyl-carrier protein (R01625, EC 2.7.8.7). Catalysed by holo-[acyl-carrier protein] synthase: acpS (A2G06_07895).
- Acyl-carrier protein <=> Pantetheine 4'-phosphate. Acyl-carrier protein + H2O <=> Pantetheine 4'-phosphate + Apo-[acyl-carrier protein] (R01623, EC 3.1.4.14). Catalysed by acyl carrier protein phosphodiesterase: A2G06_10890.
- Pantetheine 4'-phosphate <=> Dephospho-CoA. Dephospho-CoA + H2O <=> Pantetheine 4'-phosphate + AMP (R03036, EC 3.6.1.9). Catalysed by nucleoside triphosphate diphosphatase: A2G06_10940.
- Acetoacetyl-CoA <=> (S)-3-Hydroxybutanoyl-CoA. (S)-3-Hydroxybutanoyl-CoA + NADP+ <=> Acetoacetyl-CoA + NADPH + H+ (R01976, EC 1.1.1.157). Catalysed by 3-hydroxybutyryl-CoA dehydrogenase: A2G06_13080.
- Propanoyl-CoA <=> Propanoyl phosphate. Propanoyl-CoA + Orthophosphate <=> Propanoyl phosphate + CoA (R00921, EC 2.3.1.8). Catalysed by phosphate acetyltransferase: A2G06_04070.
- L-Glutamate <=> L-Glutamine. L-Glutamine + H2O <=> L-Glutamate + Ammonia (R00256, EC 3.5.1.2, 6.3.5.5). Catalysed by carbamoyl-phosphate synthase large subunit: carB; carbamoyl-phosphate synthase small subunit: A2G06_10530; phosphoribosylformylglycinamidine synthase subunit PurQ / glutaminase: A2G06_08850.
- L-Glutamate <=> D-Glutamate (R00260, EC 5.1.1.3). Catalysed by glutamate racemase: A2G06_13785.
- 2-Oxoglutarate <=> L-Glutamate. L-Glutamate + NAD+ + H2O <=> 2-Oxoglutarate + Ammonia + NADH + H+ (R00243, EC 1.4.1.2). Catalysed by glutamate dehydrogenase: A2G06_12755.
- 2-Hydroxy-3-oxopropanoate <=> 2-Dehydro-3-deoxy-D-glucarate. 2-Hydroxy-3-oxopropanoate + Pyruvate <=> 2-Dehydro-3-deoxy-D-glucarate (R03277, EC 4.1.2.20). Catalysed by 2-dehydro-3-deoxyglucarate aldolase: A2G06_07610.
- (4R)-4-Hydroxy-2-oxoglutarate <=> L-erythro-4-Hydroxyglutamate. L-erythro-4-Hydroxyglutamate + 2-Oxoglutarate <=> (4R)-4-Hydroxy-2-oxoglutarate + L-Glutamate (R05052, EC 2.6.1.1). Catalysed by aspartate aminotransferase: A2G06_10625; aspartate aminotransferase: A2G06_11490.
- Glyoxylate <=> Glycolate. Glycolate + Acceptor <=> Glyoxylate + Reduced acceptor (R00476, EC 1.1.99.14). Catalysed by glycolate dehydrogenase FAD-linked subunit: A2G06_15415; glycolate dehydrogenase iron-sulfur subunit: A2G06_15420.
- Glycine <=> L-Threonine. L-Threonine <=> Glycine + Acetaldehyde (R00751, EC 4.1.2.48). Catalysed by threonine aldolase: A2G06_00230, A2G06_14890.
- Ammonia <=> Hydroxylamine. Ammonia + NAD+ + H2O <=> Hydroxylamine + NADH + H+ (R00143, EC 1.7.99.1). Catalysed by hydroxylamine reductase: A2G06_03525.
- Acetate <=> Acetyl-CoA. Acetyl-CoA + H2O <=> CoA + Acetate (R00227, EC 3.1.2.1). Catalysed by acetyl-CoA hydrolase: A2G06_15590.
- alpha-D-Ribose 1,2-cyclic phosphate 5-phosphate <=> D-Ribose 1,5-bisphosphate. alpha-D-Ribose 1,2-cyclic phosphate 5-phosphate + H2O <=> D-Ribose 1,5-bisphosphate (R10205, EC 3.1.4.55). Catalysed by phosphoribosyl 1,2-cyclic phosphate phosphodiesterase: A2G06_05225.
- Pyruvate <=> L-Cysteine. L-Cysteine + H2O <=> Hydrogen sulfide + Pyruvate + Ammonia (R00782, EC 4.4.1.13). Catalysed by cysteine-S-conjugate beta-lyase: A2G06_11965.
- L-Cystine <=> Thiocysteine. L-Cystine + H2O <=> Pyruvate + Ammonia + Thiocysteine (R02408, EC 4.4.1.13). Catalysed by cysteine-S-conjugate beta-lyase: A2G06_11965.
- L-Cysteate <=> 3-Sulfopyruvate. L-Cysteate + 2-Oxoglutarate <=> 3-Sulfopyruvate + L-Glutamate (R02433, EC 2.6.1.1). Catalysed by aspartate aminotransferase: A2G06_10625; aspartate aminotransferase: A2G06_11490.
- 3-Sulfinylpyruvate <=> 3-Sulfino-L-alanine. 3-Sulfino-L-alanine + 2-Oxoglutarate <=> 3-Sulfinylpyruvate + L-Glutamate (R02619, EC 2.6.1.1). Catalysed by aspartate aminotransferase: A2G06_10625; aspartate aminotransferase: A2G06_11490.
- L-Cysteine + [Enzyme]-cysteine <=> [Enzyme]-S-sulfanylcysteine. [Enzyme]-cysteine + L-Cysteine <=> [Enzyme]-S-sulfanylcysteine + L-Alanine (R07460, EC 2.8.1.7). Catalysed by cysteine desulfurase: A2G06_06815.
- 3-Sulfino-L-alanine <=> Hypotaurine. 3-Sulfino-L-alanine <=> Hypotaurine + CO2 (R02466, EC 4.1.1.15). Catalysed by glutamate decarboxylase: A2G06_08500.
- Taurine <=> L-Cysteate. L-Cysteate <=> Taurine + CO2 (R01682, EC 4.1.1.15). Catalysed by glutamate decarboxylase: A2G06_08500.
- Mercaptopyruvate <=> L-Cysteine. L-Cysteine + 2-Oxoglutarate <=> Mercaptopyruvate + Glutamate (R00896, EC 2.6.1.1). Catalysed by aspartate aminotransferase: A2G06_10625; aspartate aminotransferase: A2G06_11490.
- Phosphoenolpyruvate <=> Pyruvate. Nucleoside triphosphate + Pyruvate <=> NDP + Phosphoenolpyruvate (R02320, EC 2.7.1.40). Catalysed by pyruvate kinase: A2G06_00600.
- Oxaloacetate <=> L-Aspartate. L-Aspartate + H2O + Oxygen <=> Oxaloacetate + Ammonia + Hydrogen peroxide (R00357, EC 1.4.3.16). Catalysed by L-aspartate oxidase: A2G06_07765.
- L-Threonine O-3-phosphate <=> D-1-Aminopropan-2-ol O-phosphate. L-Threonine O-3-phosphate <=> D-1-Aminopropan-2-ol O-phosphate + CO2 (R06530, EC 4.1.1.81). Catalysed by threonine-phosphate decarboxylase: A2G06_14060.
- 2-Oxoglutarate <=> Succinyl-CoA. 2-Oxoglutarate + CoA + NAD+ <=> Succinyl-CoA + CO2 + NADH + H+ (R08549, EC 1.2.1.105). Catalysed by 2-oxoglutarate dehydrogenase E1 component: sucA; dihydrolipoyl dehydrogenase: A2G06_04580; 2-oxoglutarate dehydrogenase E2 component (dihydrolipoamide succinyltransferase): A2G06_05310.
- D-Glutamate <=> D-Glutamine. D-Glutamine + H2O <=> D-Glutamate + Ammonia (R01579, EC 3.5.1.2). Catalysed by phosphoribosylformylglycinamidine synthase subunit PurQ / glutaminase: A2G06_08850.
- 2-Methylpropanoyl-CoA <=> 2-Methylprop-2-enoyl-CoA. 2-Methylpropanoyl-CoA + Acceptor <=> 2-Methylprop-2-enoyl-CoA + Reduced acceptor (R02661, EC 1.3.8.1). Catalysed by butyryl-CoA dehydrogenase: A2G06_13070.
- Itaconate <=> Itaconyl-CoA. ATP + Itaconate + CoA <=> ADP + Orthophosphate + Itaconyl-CoA (R02404, EC 6.2.1.5). Catalysed by succinyl-CoA synthetase alpha subunit: A2G06_11500; succinyl-CoA synthetase beta subunit: sucC.
- D-Fructose 6-phosphate <=> D-Fructose 1,6-bisphosphate. Diphosphate + D-Fructose 6-phosphate <=> Orthophosphate + D-Fructose 1,6-bisphosphate (R00764, EC 2.7.1.90). Catalysed by ATP-dependent phosphofructokinase / diphosphate-dependent phosphofructokinase: A2G06_08520.
- GTP <=> GMP. GTP + H2O <=> GMP + Diphosphate (R00426, EC 3.6.1.9). Catalysed by nucleoside triphosphate diphosphatase: A2G06_10940.
- GTP <=> Guanosine 3'-diphosphate 5'-triphosphate. ATP + GTP <=> AMP + Guanosine 3'-diphosphate 5'-triphosphate (R00429, EC 2.7.6.5). Catalysed by GTP diphosphokinase / guanosine-3',5'-bis(diphosphate) 3'-diphosphatase: A2G06_06140; GTP pyrophosphokinase: A2G06_12905.
- Guanosine 3'-diphosphate 5'-triphosphate <=> Guanosine 3',5'-bis(diphosphate). Guanosine 3'-diphosphate 5'-triphosphate + H2O <=> Guanosine 3',5'-bis(diphosphate) + Orthophosphate (R03409, EC 3.6.1.11, 3.6.1.40). Catalysed by exopolyphosphatase / guanosine-5'-triphosphate,3'-diphosphate pyrophosphatase: A2G06_04840, A2G06_08240.
- Guanosine 3',5'-bis(diphosphate) <=> GDP. Guanosine 3',5'-bis(diphosphate) + H2O <=> GDP + Diphosphate (R00336, EC 3.1.7.2). Catalysed by GTP diphosphokinase / guanosine-3',5'-bis(diphosphate) 3'-diphosphatase: A2G06_06140.
- GDP <=> GTP. GTP + Pyruvate <=> GDP + Phosphoenolpyruvate (R00430, EC 2.7.1.40). Catalysed by pyruvate kinase: A2G06_00600.
- Guanine <=> GMP. GMP + Diphosphate <=> Guanine + 5-Phospho-alpha-D-ribose 1-diphosphate (R01229, EC 2.4.2.8). Catalysed by hypoxanthine phosphoribosyltransferase: A2G06_11670.
- Xanthine <=> Xanthosine 5'-phosphate. Xanthosine 5'-phosphate + Diphosphate <=> Xanthine + 5-Phospho-alpha-D-ribose 1-diphosphate (R02142, EC 2.4.2.8). Catalysed by hypoxanthine phosphoribosyltransferase: A2G06_11670.
- Xanthosine 5'-phosphate <=> Xanthosine. Xanthosine 5'-phosphate + H2O <=> Xanthosine + Orthophosphate (R02719, EC 3.1.3.5). Catalysed by 5'-nucleotidase: A2G06_01165; 5'/3'-nucleotidase: A2G06_09370.
- Xanthosine <=> Xanthine. Xanthosine + Orthophosphate <=> Xanthine + alpha-D-Ribose 1-phosphate (R02297, EC 2.4.2.1). Catalysed by purine/pyrimidine-nucleoside phosphorylase: A2G06_10290.
- dGTP <=> dGMP. dGTP + H2O <=> dGMP + Diphosphate (R01855, EC 3.6.1.-). Catalysed by XTP/dITP diphosphohydrolase: A2G06_07945.
- Deoxyguanosine <=> dGMP. dGMP + H2O <=> Deoxyguanosine + Orthophosphate (R01968, EC 3.1.3.5). Catalysed by 5'-nucleotidase: A2G06_01165; 5'/3'-nucleotidase: A2G06_09370.
- GTP <=> dGTP. GTP + Formate <=> dGTP + CO2 + H2O (R11633, EC 1.1.98.6). Catalysed by ribonucleoside-triphosphate reductase (formate): A2G06_15490.
- Dihydrofolate <=> Folate. Dihydrofolate + NAD+ <=> Folate + NADH + H+ (R02235, EC 1.5.1.3). Catalysed by dihydrofolate reductase: A2G06_03005.
- Folate <=> Tetrahydrofolate. Tetrahydrofolate + 2 NAD+ <=> Folate + 2 NADH + 2 H+ (R00937, EC 1.5.1.3). Catalysed by dihydrofolate reductase: A2G06_03005.
- Folinic acid <=> 5,10-Methenyltetrahydrofolate. ATP + Folinic acid + H+ <=> ADP + Orthophosphate + 5,10-Methenyltetrahydrofolate (R02301, EC 6.3.3.2). Catalysed by 5-formyltetrahydrofolate cyclo-ligase: A2G06_11115.
- Tetrahydrofolate <=> 10-Formyltetrahydrofolate. L-Methionyl-tRNA + 10-Formyltetrahydrofolate <=> Tetrahydrofolate + N-Formylmethionyl-tRNA (R03940, EC 2.1.2.9). Catalysed by methionyl-tRNA formyltransferase: A2G06_15785.
- Tetrahydrofolate <=> 5,10-Methenyltetrahydrofolate. 5'-Phosphoribosylglycinamide + 5,10-Methenyltetrahydrofolate + H2O <=> 5'-Phosphoribosyl-N-formylglycinamide + Tetrahydrofolate (R04326, EC 2.1.2.2). Catalysed by phosphoribosylglycinamide formyltransferase 1: A2G06_08155.
- Folate <=> Tetrahydrofolate. Tetrahydrofolate + 2 NADP+ <=> Folate + 2 NADPH + 2 H+ (R00940, EC 1.5.1.3). Catalysed by dihydrofolate reductase: A2G06_03005.
- Dihydrofolate <=> Folate. Dihydrofolate + NADP+ <=> Folate + NADPH + H+ (R02236, EC 1.5.1.3). Catalysed by dihydrofolate reductase: A2G06_03005.
- L-Methionine <=> Methanethiol. O-Acetyl-L-homoserine + Methanethiol <=> L-Methionine + Acetate (R00651, EC 2.5.1.49). Catalysed by O-acetylhomoserine (thiol)-lyase: A2G06_10895.
- Adenylyl sulfate <=> P1,P4-Bis(5'-adenosyl)tetraphosphate. Adenylyl sulfate + ATP <=> Sulfate + P1,P4-Bis(5'-adenosyl)tetraphosphate (R01618, EC 2.7.7.53). Catalysed by ATP adenylyltransferase: A2G06_08530.
- Adenosine <=> Adenine. Adenosine + Orthophosphate <=> Adenine + alpha-D-Ribose 1-phosphate (R01561, EC 2.4.2.1). Catalysed by purine-nucleoside/S-methyl-5'-thioadenosine phosphorylase / adenosine deaminase: A2G06_16025; purine/pyrimidine-nucleoside phosphorylase: A2G06_10290.
- AMP <=> Adenine. AMP + Diphosphate <=> Adenine + 5-Phospho-alpha-D-ribose 1-diphosphate (R00190, EC 2.4.2.7). Catalysed by adenine phosphoribosyltransferase: A2G06_09355.
- P1,P4-Bis(5'-adenosyl)tetraphosphate <=> ADP. ADP + ATP <=> Orthophosphate + P1,P4-Bis(5'-adenosyl)tetraphosphate (R00126, EC 2.7.7.53). Catalysed by ATP adenylyltransferase: A2G06_08530.
- ATP <=> AMP. ATP + H2O <=> AMP + Diphosphate (R00087, EC 3.6.1.9). Catalysed by nucleoside triphosphate diphosphatase: A2G06_10940.
- dATP <=> dADP. dATP + Pyruvate <=> dADP + Phosphoenolpyruvate (R01138, EC 2.7.1.40). Catalysed by pyruvate kinase: A2G06_00600.
- dADP <=> dAMP. ATP + dAMP <=> ADP + dADP (R01547, EC 2.7.4.3). Catalysed by adenylate kinase: A2G06_13350.
- dAMP <=> Deoxyadenosine. dAMP + H2O <=> Deoxyadenosine + Orthophosphate (R02088, EC 3.1.3.5). Catalysed by 5'-nucleotidase: A2G06_01165; 5'/3'-nucleotidase: A2G06_09370.
- ATP <=> dATP. ATP + Formate <=> dATP + CO2 + H2O (R11634, EC 1.1.98.6). Catalysed by ribonucleoside-triphosphate reductase (formate): A2G06_15490.
- Methanethiol <=> Dimethyl sulfide. S-Adenosyl-L-methionine + Methanethiol <=> S-Adenosyl-L-homocysteine + Dimethyl sulfide (R11546, EC 2.1.1.334). Catalysed by methanethiol S-methyltransferase: A2G06_07225.
- Cob(I)yrinate a,c diamide <=> Adenosyl cobyrinate a,c diamide. Cob(I)yrinate a,c diamide + ATP <=> Adenosyl cobyrinate a,c diamide + Triphosphate (R05220, EC 2.5.1.17). Catalysed by cob(I)alamin adenosyltransferase: A2G06_09115, A2G06_13050.
- 1-(5'-Phosphoribosyl)-5-amino-4-imidazolecarboxamide <=> 5-Amino-4-imidazolecarboxyamide. 1-(5'-Phosphoribosyl)-5-amino-4-imidazolecarboxamide + Diphosphate <=> 5-Amino-4-imidazolecarboxyamide + 5-Phospho-alpha-D-ribose 1-diphosphate (R04378, EC 2.4.2.7). Catalysed by adenine phosphoribosyltransferase: A2G06_09355.
- IMP <=> Hypoxanthine. IMP + Diphosphate <=> Hypoxanthine + 5-Phospho-alpha-D-ribose 1-diphosphate (R01132, EC 2.4.2.8). Catalysed by hypoxanthine phosphoribosyltransferase: A2G06_11670.
- Dimethylallyl diphosphate <=> tRNA containing 6-isopentenyladenosine. Dimethylallyl diphosphate + tRNA adenine <=> Diphosphate + tRNA containing 6-isopentenyladenosine (R01122, EC 2.5.1.75). Catalysed by tRNA dimethylallyltransferase: A2G06_06870.
- D-Fructose 1-phosphate <=> Glycerone phosphate. D-Fructose 1-phosphate <=> Glycerone phosphate + D-Glyceraldehyde (R02568, EC 4.1.2.13). Catalysed by fructose-bisphosphate aldolase, class II: A2G06_10610, A2G06_10860.
- D-Mannose <=> D-Mannose 6-phosphate. Protein N(pi)-phospho-L-histidine + D-Mannose <=> Protein histidine + D-Mannose 6-phosphate (R02630, EC 2.7.1.191). Catalysed by mannose PTS system EIIA component: A2G06_07440.
- beta-D-Glucose <=> beta-D-Glucose 6-phosphate. ATP + beta-D-Glucose <=> ADP + beta-D-Glucose 6-phosphate (R01600, EC 2.7.1.2). Catalysed by glucokinase: A2G06_08525.
- CTP <=> CMP. CTP + H2O <=> CMP + Diphosphate (R00515, EC 3.6.1.9). Catalysed by nucleoside triphosphate diphosphatase: A2G06_10940.
- CMP <=> Cytidine. CMP + H2O <=> Cytidine + Orthophosphate (R00511, EC 3.1.3.5). Catalysed by 5'-nucleotidase: A2G06_01165; 5'/3'-nucleotidase: A2G06_09370.
